# Metabolic pathways - Photorhabdus asymbiotica (part 4 of 9)
KEGG pathway pay01100
Organism: Photorhabdus asymbiotica (Prokaryotes > Bacteria > Enterobacteria > Photorhabdus)
Genes are placed on KEGG's reference pathway by orthology. The organism may not use every step.

## Ornithine biosynthesis, glutamate => ornithine (module M00028, complete in this genome)
1. L-Glutamate <=> N-Acetyl-L-glutamate. Acetyl-CoA + L-Glutamate <=> CoA + N-Acetyl-L-glutamate (R00259, EC 2.3.1.1). Catalysed by amino-acid N-acetyltransferase: argA (PAU_00593).
2. N-Acetyl-L-glutamate <=> N-Acetyl-L-glutamate 5-phosphate. ATP + N-Acetyl-L-glutamate <=> ADP + N-Acetyl-L-glutamate 5-phosphate (R02649, EC 2.7.2.8). Catalysed by acetylglutamate kinase: argB (PAU_04236).
3. N-Acetyl-L-glutamate 5-phosphate <=> N-Acetyl-L-glutamate 5-semialdehyde. N-Acetyl-L-glutamate 5-semialdehyde + Orthophosphate + NADP+ <=> N-Acetyl-L-glutamate 5-phosphate + NADPH + H+ (R03443, EC 1.2.1.38). Catalysed by N-acetyl-gamma-glutamyl-phosphate reductase: argC (PAU_04237).
4. N-Acetyl-L-glutamate 5-semialdehyde <=> N-Acetylornithine. N-Acetylornithine + 2-Oxoglutarate <=> N-Acetyl-L-glutamate 5-semialdehyde + L-Glutamate (R02283, EC 2.6.1.11). Catalysed by acetylornithine/N-succinyldiaminopimelate aminotransferase: argD.
5. N-Acetylornithine <=> L-Ornithine. N-Acetylornithine + H2O <=> Acetate + L-Ornithine (R00669, EC 3.5.1.16). Catalysed by acetylornithine deacetylase: argE (PAU_04238).

## Guanine ribonucleotide biosynthesis, IMP => GDP,GTP (module M00050, complete in this genome)
1. IMP <=> Xanthosine 5'-phosphate. IMP + NAD+ + H2O <=> Xanthosine 5'-phosphate + NADH + H+ (R01130, EC 1.1.1.205). Catalysed by IMP dehydrogenase: guaB (PAU_01826).
2. Xanthosine 5'-phosphate <=> GMP. ATP + Xanthosine 5'-phosphate + Ammonia <=> AMP + Diphosphate + GMP (R01230, EC 6.3.5.2). Catalysed by GMP synthase (glutamine-hydrolysing): guaA (PAU_01827). Alternatively: ATP + Xanthosine 5'-phosphate + L-Glutamine + H2O <=> AMP + Diphosphate + GMP + L-Glutamate (R01231, EC 6.3.5.2). Catalysed by GMP synthase (glutamine-hydrolysing): guaA.
3. GMP <=> GDP. ATP + GMP <=> ADP + GDP (R00332, EC 2.7.4.8). Catalysed by guanylate kinase: gmk (PAU_00211).
4. GDP <=> GTP. ATP + GDP <=> ADP + GTP (R00330, EC 2.7.4.6). Catalysed by nucleoside-diphosphate kinase: ndk.

## Pyrimidine ribonucleotide biosynthesis, UMP => UDP/UTP,CDP/CTP (module M00052, complete in this genome)
1. UMP <=> UDP. ATP + UMP <=> ADP + UDP (R00158, EC 2.7.4.22). Catalysed by uridylate kinase: pyrH (PAU_00646).
2. UDP <=> UTP. ATP + UDP <=> ADP + UTP (R00156, EC 2.7.4.6). Catalysed by nucleoside-diphosphate kinase: ndk.
3. UTP <=> CTP. ATP + UTP + Ammonia <=> ADP + Orthophosphate + CTP (R00571, EC 6.3.4.2). Catalysed by CTP synthase: pyrG (PAU_00840). Alternatively: ATP + UTP + L-Glutamine + H2O <=> ADP + Orthophosphate + CTP + L-Glutamate (R00573, EC 6.3.4.2). Catalysed by CTP synthase: pyrG.
4. CTP <=> CDP. ATP + CDP <=> ADP + CTP (R00570, EC 2.7.4.6). Catalysed by nucleoside-diphosphate kinase: ndk.

## Glucuronate degradation, glucuronate => pyruvate + glyceraldehyde-3P (module M00061, complete in this genome)
1. D-Glucuronate <=> D-Fructuronate (R01482, EC 5.3.1.12). Catalysed by glucuronate isomerase: uxaC (PAU_00126).
2. D-Fructuronate <=> D-Mannonate. D-Mannonate + NAD+ <=> D-Fructuronate + NADH + H+ (R02454, EC 1.1.1.57). Catalysed by fructuronate reductase: uxuB (PAU_00125).
3. D-Mannonate <=> 2-Dehydro-3-deoxy-D-gluconate. D-Mannonate <=> 2-Dehydro-3-deoxy-D-gluconate + H2O (R05606, EC 4.2.1.8). Catalysed by mannonate dehydratase: uxuA (PAU_00120).
4. 2-Dehydro-3-deoxy-D-gluconate <=> 2-Dehydro-3-deoxy-6-phospho-D-gluconate. ATP + 2-Dehydro-3-deoxy-D-gluconate <=> ADP + 2-Dehydro-3-deoxy-6-phospho-D-gluconate (R01541, EC 2.7.1.45). Catalysed by 2-dehydro-3-deoxygluconokinase: kdgK (PAU_00127).
5. 2-Dehydro-3-deoxy-6-phospho-D-gluconate <=> Pyruvate + D-Glyceraldehyde 3-phosphate. 2-Dehydro-3-deoxy-6-phospho-D-gluconate <=> D-Glyceraldehyde 3-phosphate + Pyruvate (R05605, EC 4.1.2.14). Catalysed by 2-dehydro-3-deoxyphosphogluconate aldolase / (4S)-4-hydroxy-2-oxoglutarate aldolase: eda (PAU_00128).

## ADP-LDmanHep biosynthesis, sedoheptulose-7P => ADP-LDmanHep (module M00064, complete in this genome)
1. Sedoheptulose 7-phosphate <=> D-glycero-beta-D-manno-Heptose 7-phosphate (R05645, EC 5.3.1.28). Catalysed by D-sedoheptulose 7-phosphate isomerase: PAU_03260.
2. D-glycero-beta-D-manno-Heptose 7-phosphate <=> D-glycero-beta-D-manno-Heptose 1,7-bisphosphate. ATP + D-glycero-beta-D-manno-Heptose 7-phosphate <=> ADP + D-glycero-beta-D-manno-Heptose 1,7-bisphosphate (R05646, EC 2.7.1.167). Catalysed by D-beta-D-heptose 7-phosphate kinase / D-beta-D-heptose 1-phosphate adenosyltransferase: hldE (PAU_03547).
3. D-glycero-beta-D-manno-Heptose 1,7-bisphosphate <=> D-glycero-beta-D-manno-Heptose 1-phosphate. D-glycero-beta-D-manno-Heptose 1,7-bisphosphate + H2O <=> D-glycero-beta-D-manno-Heptose 1-phosphate + Orthophosphate (R05647, EC 3.1.3.82). Catalysed by D-glycero-D-manno-heptose 1,7-bisphosphate phosphatase: gmhB (PAU_00670).
4. D-glycero-beta-D-manno-Heptose 1-phosphate <=> ADP-D-glycero-beta-D-manno-heptose. ATP + D-glycero-beta-D-manno-Heptose 1-phosphate <=> Diphosphate + ADP-D-glycero-beta-D-manno-heptose (R05644, EC 2.7.7.70). Catalysed by D-beta-D-heptose 7-phosphate kinase / D-beta-D-heptose 1-phosphate adenosyltransferase: hldE.
5. ADP-D-glycero-beta-D-manno-heptose <=> ADP-L-glycero-beta-D-manno-heptose (R05176, EC 5.1.3.20). Catalysed by ADP-L-glycero-D-manno-heptose 6-epimerase: hldD (PAU_04353).

## NAD biosynthesis, aspartate => quinolinate => NAD (module M00115, complete in this genome)
1. L-Aspartate <=> Iminoaspartate. L-Aspartate + Oxygen <=> Iminoaspartate + Hydrogen peroxide (R00481, EC 1.4.3.16). Catalysed by L-aspartate oxidase: nadB (PAU_01298).
2. Iminoaspartate <=> Quinolinate. Quinolinate + 2 H2O + Orthophosphate <=> Iminoaspartate + Glycerone phosphate (R04292, EC 2.5.1.72). Catalysed by quinolinate synthase: nadA (PAU_02953).
3. Quinolinate <=> Nicotinate D-ribonucleotide. Nicotinate D-ribonucleotide + Diphosphate + CO2 <=> Quinolinate + 5-Phospho-alpha-D-ribose 1-diphosphate (R03348, EC 2.4.2.19). Catalysed by nicotinate-nucleotide pyrophosphorylase (carboxylating): nadC (PAU_01130).
4. Nicotinate D-ribonucleotide <=> Deamino-NAD+. ATP + Nicotinate D-ribonucleotide <=> Diphosphate + Deamino-NAD+ (R03005, EC 2.7.7.1, 2.7.7.18). Catalysed by nicotinate-nucleotide adenylyltransferase: nadD (PAU_03159); HTH-type transcriptional regulator, transcriptional repressor of NAD biosynthesis genes: nadR (PAU_00522).
5. Deamino-NAD+ <=> NAD+. ATP + Deamino-NAD+ + L-Glutamine + H2O <=> AMP + Diphosphate + NAD+ + L-Glutamate (R00257, EC 6.3.5.1). Catalysed by NAD+ synthase (glutamine-hydrolysing): nadE (PAU_01329).

## Pantothenate biosynthesis, valine/L-aspartate => pantothenate (module M00119, complete in this genome)
1. L-Valine <=> 3-Methyl-2-oxobutanoic acid. Reaction R01214 (ilvE), as in step 5 of module M00019.
2. 3-Methyl-2-oxobutanoic acid <=> 2-Dehydropantoate. 5,10-Methylenetetrahydrofolate + 3-Methyl-2-oxobutanoic acid + H2O <=> Tetrahydrofolate + 2-Dehydropantoate (R01226, EC 2.1.2.11). Catalysed by 3-methyl-2-oxobutanoate hydroxymethyltransferase: panB (PAU_00806).
3. 2-Dehydropantoate <=> (R)-Pantoate. (R)-Pantoate + NADP+ <=> 2-Dehydropantoate + NADPH + H+ (R02472, EC 1.1.1.169). Catalysed by 2-dehydropantoate 2-reductase: PAU_03434.
4. New starting compound: L-Aspartate <=> beta-Alanine. L-Aspartate <=> beta-Alanine + CO2 (R00489, EC 4.1.1.11). Catalysed by aspartate 1-decarboxylase: panD (PAU_00804).
5. (R)-Pantoate + beta-Alanine <=> Pantothenate. ATP + (R)-Pantoate + beta-Alanine <=> AMP + Diphosphate + Pantothenate (R02473, EC 6.3.2.1). Catalysed by pantoate--beta-alanine ligase: panC (PAU_00805).

## Coenzyme A biosynthesis, pantothenate => CoA (module M00120, complete in this genome)
1. Pantothenate <=> D-4'-Phosphopantothenate. ATP + Pantothenate <=> ADP + D-4'-Phosphopantothenate (R03018, EC 2.7.1.33). Catalysed by type I pantothenate kinase: coaA (PAU_04223).
2. D-4'-Phosphopantothenate <=> (R)-4'-Phosphopantothenoyl-L-cysteine. CTP + D-4'-Phosphopantothenate + L-Cysteine <=> CMP + Diphosphate + (R)-4'-Phosphopantothenoyl-L-cysteine (R04231, EC 6.3.2.5). Catalysed by phosphopantothenoylcysteine decarboxylase / phosphopantothenate---cysteine ligase: dfp (PAU_04374).
3. (R)-4'-Phosphopantothenoyl-L-cysteine <=> Pantetheine 4'-phosphate. (R)-4'-Phosphopantothenoyl-L-cysteine <=> Pantetheine 4'-phosphate + CO2 (R03269, EC 4.1.1.36). Catalysed by phosphopantothenoylcysteine decarboxylase / phosphopantothenate---cysteine ligase: dfp.
4. Pantetheine 4'-phosphate <=> Dephospho-CoA. ATP + Pantetheine 4'-phosphate <=> Diphosphate + Dephospho-CoA (R03035, EC 2.7.7.3). Catalysed by pantetheine-phosphate adenylyltransferase: coaD (PAU_04362).
5. Dephospho-CoA <=> CoA. ATP + Dephospho-CoA <=> ADP + CoA (R00130, EC 2.7.1.24). Catalysed by dephospho-CoA kinase: coaE (PAU_01126).

## Biotin biosynthesis, pimeloyl-ACP/CoA => biotin (module M00123, complete in this genome)
1. Pimeloyl-[acyl-carrier protein] <=> 8-Amino-7-oxononanoate. Pimeloyl-[acyl-carrier protein] + L-Alanine <=> 8-Amino-7-oxononanoate + Acyl-carrier protein + CO2 (R10124, EC 2.3.1.47). Catalysed by 8-amino-7-oxononanoate synthase: PAU_01182, bioF (PAU_02939).
2. New starting compound: Pimeloyl-CoA <=> 8-Amino-7-oxononanoate. Pimeloyl-CoA + L-Alanine <=> 8-Amino-7-oxononanoate + CoA + CO2 (R03210, EC 2.3.1.47). Catalysed by 8-amino-7-oxononanoate synthase: PAU_01182, bioF.
3. 8-Amino-7-oxononanoate <=> 7,8-Diaminononanoate. S-Adenosyl-L-methionine + 8-Amino-7-oxononanoate <=> S-Adenosyl-4-methylthio-2-oxobutanoate + 7,8-Diaminononanoate (R03231, EC 2.6.1.62). Catalysed by adenosylmethionine---8-amino-7-oxononanoate aminotransferase: bioA (PAU_02941).
4. 7,8-Diaminononanoate <=> Dethiobiotin. ATP + 7,8-Diaminononanoate + CO2 <=> ADP + Orthophosphate + Dethiobiotin (R03182, EC 6.3.3.3). Catalysed by dethiobiotin synthetase: ynfK (PAU_02183), bioD (PAU_02937).
5. Dethiobiotin <=> Biotin. Dethiobiotin + Sulfur donor + 2 S-Adenosyl-L-methionine + 2 e- + 2 H+ <=> Biotin + 2 L-Methionine + 2 5'-Deoxyadenosine (R01078, EC 2.8.1.6). Catalysed by biotin synthase: bioB (PAU_02940).

## Homoprotocatechuate degradation, homoprotocatechuate => 2-oxohept-3-enedioate (module M00533, complete in this genome)
1. 3,4-Dihydroxyphenylacetate <=> 2-Hydroxy-5-carboxymethylmuconate semialdehyde. 3,4-Dihydroxyphenylacetate + Oxygen <=> 2-Hydroxy-5-carboxymethylmuconate semialdehyde (R03303, EC 1.13.11.15). Catalysed by 3,4-dihydroxyphenylacetate 2,3-dioxygenase: hpaD (PAU_00930).
2. 2-Hydroxy-5-carboxymethylmuconate semialdehyde <=> 5-Carboxymethyl-2-hydroxymuconate. 2-Hydroxy-5-carboxymethylmuconate semialdehyde + NAD+ + H2O <=> 5-Carboxymethyl-2-hydroxymuconate + NADH + H+ (R04418, EC 1.2.1.60). Catalysed by 5-carboxymethyl-2-hydroxymuconic-semialdehyde dehydrogenase: hpaE (PAU_00931).
3. 5-Carboxymethyl-2-hydroxymuconate <=> 5-Carboxy-2-oxohept-3-enedioate (R04379, EC 5.3.3.10). Catalysed by 5-carboxymethyl-2-hydroxymuconate isomerase: hpaF (PAU_00929).
4. 5-Carboxy-2-oxohept-3-enedioate <=> 2-Hydroxyhepta-2,4-dienedioate. 5-Carboxy-2-oxohept-3-enedioate <=> 2-Hydroxyhepta-2,4-dienedioate + CO2 (R04380, EC 4.1.1.68). Catalysed by 5-oxopent-3-ene-1,2,5-tricarboxylate decarboxylase / 2-hydroxyhepta-2,4-diene-1,7-dioate isomerase: hpaG2 (PAU_00932), hpaG1 (PAU_00933).
5. 2-Hydroxyhepta-2,4-dienedioate <=> 2-Oxohept-3-enedioate. 2-Oxohept-3-enedioate <=> 2-Hydroxyhepta-2,4-dienedioate (R04134, EC 5.3.3.-). Catalysed by 5-oxopent-3-ene-1,2,5-tricarboxylate decarboxylase / 2-hydroxyhepta-2,4-diene-1,7-dioate isomerase: hpaG2, hpaG1.

## Arginine succinyltransferase pathway, arginine => glutamate (module M00879, complete in this genome)
1. L-Arginine <=> N2-Succinyl-L-arginine. Succinyl-CoA + L-Arginine <=> CoA + N2-Succinyl-L-arginine (R00832, EC 2.3.1.109). Catalysed by arginine N-succinyltransferase: astA (PAU_01498).
2. N2-Succinyl-L-arginine <=> N2-Succinyl-L-ornithine. N2-Succinyl-L-arginine + 2 H2O <=> N2-Succinyl-L-ornithine + CO2 + 2 Ammonia (R04189, EC 3.5.3.23). Catalysed by succinylarginine dihydrolase: astB (PAU_01500).
3. N2-Succinyl-L-ornithine <=> N-Succinyl-L-glutamate 5-semialdehyde. N2-Succinyl-L-ornithine + 2-Oxoglutarate <=> N-Succinyl-L-glutamate 5-semialdehyde + L-Glutamate (R04217, EC 2.6.1.81). Catalysed by succinylornithine aminotransferase: argM (PAU_01497).
4. N-Succinyl-L-glutamate 5-semialdehyde <=> N-Succinyl-L-glutamate. N-Succinyl-L-glutamate 5-semialdehyde + NAD+ + H2O <=> N-Succinyl-L-glutamate + NADH + H+ (R05049, EC 1.2.1.71). Catalysed by succinylglutamic semialdehyde dehydrogenase: astD (PAU_01499).
5. N-Succinyl-L-glutamate <=> L-Glutamate. N-Succinyl-L-glutamate + H2O <=> L-Glutamate + Succinate (R00411, EC 3.5.1.96). Catalysed by succinylglutamate desuccinylase: astE (PAU_01501).

## Molybdenum cofactor biosynthesis, GTP => molybdenum cofactor (module M00880, complete in this genome)
1. GTP <=> (8S)-3',8-Cyclo-7,8-dihydroguanosine 5'-triphosphate. GTP + S-Adenosyl-L-methionine + Reduced acceptor <=> (8S)-3',8-Cyclo-7,8-dihydroguanosine 5'-triphosphate + 5'-Deoxyadenosine + L-Methionine + Acceptor (R09394, EC 4.1.99.22). Catalysed by GTP 3',8-cyclase: pqqE-4 (PAU_01228), moaA (PAU_02934).
2. (8S)-3',8-Cyclo-7,8-dihydroguanosine 5'-triphosphate <=> Precursor Z. (8S)-3',8-Cyclo-7,8-dihydroguanosine 5'-triphosphate + H2O <=> Precursor Z + Diphosphate (R11372, EC 4.6.1.17). Catalysed by cyclic pyranopterin monophosphate synthase: moaC (PAU_02933).
3. Precursor Z <=> Molybdopterin. Precursor Z + 2 Thiocarboxy-[sulfur-carrier protein] <=> Molybdopterin + 2 Sulfur-carrier protein (R09395, EC 2.8.1.12). Catalysed by molybdopterin synthase catalytic subunit: moaE (PAU_02931).
4. Molybdopterin <=> Adenylated molybdopterin. ATP + Molybdopterin <=> Diphosphate + Adenylated molybdopterin (R09726, EC 2.7.7.75). Catalysed by molybdopterin adenylyltransferase: mog (PAU_00539).
5. Adenylated molybdopterin <=> Molybdoenzyme molybdenum cofactor. Adenylated molybdopterin + Molybdate <=> Molybdoenzyme molybdenum cofactor + AMP + H2O (R09735, EC 2.10.1.1). Catalysed by molybdopterin molybdotransferase: moeA (PAU_02902).

## UDP-ManNAc3NAcA biosynthesis, UDP-GlcNAc => UDP-ManNAc3NAcA (module M01035, complete in this genome)
1. UDP-N-acetyl-alpha-D-glucosamine <=> UDP-N-acetyl-2-amino-2-deoxy-D-glucuronate. UDP-N-acetyl-alpha-D-glucosamine + 2 NAD+ + H2O <=> UDP-N-acetyl-2-amino-2-deoxy-D-glucuronate + 2 NADH + 2 H+ (R00421, EC 1.1.1.136). Catalysed by UDP-N-acetyl-D-glucosamine/UDP-N-acetyl-D-galactosamine dehydrogenase: gna (PAU_04337); UDP-N-acetyl-D-glucosamine dehydrogenase: udg (PAU_04311).
2. UDP-N-acetyl-2-amino-2-deoxy-D-glucuronate <=> UDP-2-acetamido-2-deoxy-alpha-D-ribo-hex-3-uluronate. UDP-N-acetyl-2-amino-2-deoxy-D-glucuronate + NAD+ <=> UDP-2-acetamido-2-deoxy-alpha-D-ribo-hex-3-uluronate + NADH + H+ (R10140, EC 1.1.1.335). Catalysed by UDP-N-acetyl-2-amino-2-deoxyglucuronate dehydrogenase: wblB (PAU_04312).
3. UDP-2-acetamido-2-deoxy-alpha-D-ribo-hex-3-uluronate <=> UDP-2-acetamido-3-amino-2,3-dideoxy-alpha-D-glucuronate. UDP-2-acetamido-2-deoxy-alpha-D-ribo-hex-3-uluronate + L-Glutamate <=> UDP-2-acetamido-3-amino-2,3-dideoxy-alpha-D-glucuronate + 2-Oxoglutarate (R10141, EC 2.6.1.98). Catalysed by UDP-2-acetamido-2-deoxy-ribo-hexuluronate aminotransferase: wblD (PAU_04314).
4. UDP-2-acetamido-3-amino-2,3-dideoxy-alpha-D-glucuronate <=> UDP-2,3-diacetamido-2,3-dideoxy-alpha-D-glucuronate. Acetyl-CoA + UDP-2-acetamido-3-amino-2,3-dideoxy-alpha-D-glucuronate <=> CoA + UDP-2,3-diacetamido-2,3-dideoxy-alpha-D-glucuronate (R10100, EC 2.3.1.201). Catalysed by UDP-2-acetamido-3-amino-2,3-dideoxy-glucuronate N-acetyltransferase: wblC (PAU_04313).
5. UDP-2,3-diacetamido-2,3-dideoxy-alpha-D-glucuronate <=> UDP-2,3-diacetamido-2,3-dideoxy-alpha-D-mannuronate (R09600, EC 5.1.3.23). Catalysed by UDP-GlcNAc3NAcA epimerase: wblH (PAU_04319).

## Adenine ribonucleotide biosynthesis, IMP => ADP,ATP (module M00049, complete in this genome)
1. IMP <=> N6-(1,2-Dicarboxyethyl)-AMP. GTP + IMP + L-Aspartate <=> GDP + Orthophosphate + N6-(1,2-Dicarboxyethyl)-AMP (R01135, EC 6.3.4.4). Catalysed by adenylosuccinate synthase: purA1 (PAU_00736), purA2 (PAU_04076).
2. N6-(1,2-Dicarboxyethyl)-AMP <=> AMP. N6-(1,2-Dicarboxyethyl)-AMP <=> Fumarate + AMP (R01083, EC 4.3.2.2). Catalysed by adenylosuccinate lyase: purB.
3. AMP <=> ADP. ATP + AMP <=> 2 ADP (R00127, EC 2.7.4.3). Catalysed by adenylate kinase: PAU_03383.
4. ADP <=> ATP. ATP + NDP <=> ADP + Nucleoside triphosphate (R00331, EC 2.7.4.6). Catalysed by nucleoside-diphosphate kinase: ndk.

## Polyamine biosynthesis, arginine => agmatine => putrescine => spermidine (module M00133, complete in this genome)
1. L-Arginine <=> Agmatine. L-Arginine <=> Agmatine + CO2 (R00566, EC 4.1.1.19). Catalysed by arginine decarboxylase: adiA (PAU_01321); arginine decarboxylase: speA (PAU_01088).
2. Agmatine <=> Putrescine. Agmatine + H2O <=> Putrescine + Urea (R01157, EC 3.5.3.11). Catalysed by agmatinase: speB (PAU_01089).
3. New starting compound: S-Adenosyl-L-methionine <=> S-Adenosylmethioninamine. S-Adenosyl-L-methionine + H+ <=> S-Adenosylmethioninamine + CO2 (R00178, EC 4.1.1.50). Catalysed by S-adenosylmethionine decarboxylase: speD (PAU_00794).
4. S-Adenosylmethioninamine + Putrescine <=> Spermidine. S-Adenosylmethioninamine + Putrescine <=> 5'-Methylthioadenosine + Spermidine (R01920, EC 2.5.1.16). Catalysed by spermidine synthase: speE (PAU_00795).

## CMP-KDO biosynthesis, ribulose-5P => CMP-KDO (module M00063, complete in this genome)
1. D-Ribulose 5-phosphate <=> D-Arabinose 5-phosphate. D-Arabinose 5-phosphate <=> D-Ribulose 5-phosphate (R01530, EC 5.3.1.13). Catalysed by arabinose-5-phosphate isomerase: kdsD (PAU_03674).
2. D-Arabinose 5-phosphate <=> 3-Deoxy-D-manno-octulosonate 8-phosphate. 3-Deoxy-D-manno-octulosonate 8-phosphate + Orthophosphate <=> Phosphoenolpyruvate + D-Arabinose 5-phosphate + H2O (R03254, EC 2.5.1.55). Catalysed by 2-dehydro-3-deoxyphosphooctonate aldolase (KDO 8-P synthase): kdsA (PAU_02522).
3. 3-Deoxy-D-manno-octulosonate 8-phosphate <=> 3-Deoxy-D-manno-octulosonate. 3-Deoxy-D-manno-octulosonate 8-phosphate + H2O <=> 3-Deoxy-D-manno-octulosonate + Orthophosphate (R03350, EC 3.1.3.45). Catalysed by 3-deoxy-D-manno-octulosonate 8-phosphate phosphatase (KDO 8-P phosphatase): kdsC (PAU_03675).
4. 3-Deoxy-D-manno-octulosonate <=> CMP-3-deoxy-D-manno-octulosonate. CTP + 3-Deoxy-D-manno-octulosonate <=> Diphosphate + CMP-3-deoxy-D-manno-octulosonate (R03351, EC 2.7.7.38). Catalysed by 3-deoxy-manno-octulosonate cytidylyltransferase (CMP-KDO synthetase): kdsB (PAU_02816).

## Histidine degradation, histidine => N-formiminoglutamate => glutamate (module M00045, complete in this genome)
1. L-Histidine <=> Urocanate. L-Histidine <=> Urocanate + Ammonia (R01168, EC 4.3.1.3). Catalysed by histidine ammonia-lyase: hutH (PAU_01424).
2. Urocanate <=> 4-Imidazolone-5-propanoate. 4-Imidazolone-5-propanoate <=> Urocanate + H2O (R02914, EC 4.2.1.49). Catalysed by urocanate hydratase: hutU (PAU_01423).
3. 4-Imidazolone-5-propanoate <=> N-Formimino-L-glutamate. 4-Imidazolone-5-propanoate + H2O <=> N-Formimino-L-glutamate (R02288, EC 3.5.2.7). Catalysed by imidazolonepropionase: hutI (PAU_01420).
4. N-Formimino-L-glutamate <=> N-Formyl-L-glutamate. Reaction R02286. No gene is listed for this step.
5. N-Formyl-L-glutamate <=> L-Glutamate. Reaction R00525. No gene is listed for this step.
* Alternative to steps 4-5: N-Formimino-L-glutamate <=> L-Glutamate. N-Formimino-L-glutamate + H2O <=> L-Glutamate + Formamide (R02285, EC 3.5.3.8). Catalysed by formiminoglutamase: hutG (PAU_01421).

## Assimilatory sulfate reduction, sulfate => H2S (module M00176, complete in this genome)
1. Sulfate <=> Adenylyl sulfate. ATP + Sulfate <=> Diphosphate + Adenylyl sulfate (R00529, EC 2.7.7.4). Catalysed by sulfate adenylyltransferase subunit 1: cysN (PAU_00683); sulfate adenylyltransferase subunit 2: cysD (PAU_00682).
2. Adenylyl sulfate <=> 3'-Phosphoadenylyl sulfate. ATP + Adenylyl sulfate <=> ADP + 3'-Phosphoadenylyl sulfate (R00509, EC 2.7.1.25). Catalysed by adenylylsulfate kinase: cysC (PAU_00684).
3. 3'-Phosphoadenylyl sulfate <=> Sulfite. Thioredoxin + 3'-Phosphoadenylyl sulfate <=> Thioredoxin disulfide + Sulfite + Adenosine 3',5'-bisphosphate (R02021, EC 1.8.4.8). Catalysed by phosphoadenosine phosphosulfate reductase: cysH (PAU_00679).
4. Sulfite <=> Hydrogen sulfide. Hydrogen sulfide + 3 NADP+ + 3 H2O <=> Sulfite + 3 NADPH + 3 H+ (R00858, EC 1.8.1.2). Catalysed by sulfite reductase (NADPH) flavoprotein alpha-component: cysJ (PAU_00677); sulfite reductase (NADPH) hemoprotein beta-component: cysI (PAU_00678).

## Glycine cleavage system (module M00621, complete in this genome)
1. Glycine + Lipoylprotein <=> [Protein]-S8-aminomethyldihydrolipoyllysine + CO2 (R03425, EC 1.4.4.2). Catalysed by glycine cleavage system P protein (glycine dehydrogenase): gcvP (PAU_01161).
2. [Protein]-S8-aminomethyldihydrolipoyllysine + Tetrahydrofolate <=> Dihydrolipoylprotein + 5,10-Methylenetetrahydrofolate + Ammonia (R04125, EC 2.1.2.10). Catalysed by glycine cleavage system T protein (aminomethyltransferase): gcvT (PAU_01159).
3. Dihydrolipoylprotein <=> Lipoylprotein. Dihydrolipoylprotein + NAD+ <=> Lipoylprotein + NADH + H+ (R03815, EC 1.8.1.4). Catalysed by dihydrolipoyl dehydrogenase: lpdA.
4. From the substrate of step 2: Glycine + Tetrahydrofolate <=> Ammonia + 5,10-Methylenetetrahydrofolate. Glycine + Tetrahydrofolate + NAD+ <=> 5,10-Methylenetetrahydrofolate + Ammonia + CO2 + NADH + H+ (R01221, EC 1.4.1.27). Catalysed by glycine cleavage system P protein (glycine dehydrogenase): gcvP; dihydrolipoyl dehydrogenase: lpdA; glycine cleavage system T protein (aminomethyltransferase): gcvT; glycine cleavage system H protein: gcvH (PAU_01160).

## Leucine biosynthesis, 2-oxoisovalerate => 2-oxoisocaproate (module M00432, complete in this genome)
1. 3-Methyl-2-oxobutanoic acid + Acetyl-CoA <=> alpha-Isopropylmalate. alpha-Isopropylmalate + CoA <=> Acetyl-CoA + 3-Methyl-2-oxobutanoic acid + H2O (R01213, EC 2.3.3.13). Catalysed by 2-isopropylmalate synthase: leuA (PAU_01097).
2. alpha-Isopropylmalate => (2R,3S)-3-Isopropylmalate. alpha-Isopropylmalate <=> 2-Isopropylmaleate + H2O (R03968, EC 4.2.1.33). Catalysed by 3-isopropylmalate/(R)-2-methylmalate dehydratase large subunit: leuC (PAU_01095); 3-isopropylmalate/(R)-2-methylmalate dehydratase small subunit: leuD (PAU_01094). Then: (2R,3S)-3-Isopropylmalate <=> 2-Isopropylmaleate + H2O (R04001, EC 4.2.1.33). Catalysed by 3-isopropylmalate/(R)-2-methylmalate dehydratase large subunit: leuC; 3-isopropylmalate/(R)-2-methylmalate dehydratase small subunit: leuD.
3. (2R,3S)-3-Isopropylmalate <=> 4-Methyl-2-oxopentanoate. (2R,3S)-3-Isopropylmalate + NAD+ <=> (2S)-2-Isopropyl-3-oxosuccinate + NADH + H+ (R04426, EC 1.1.1.85). Catalysed by 3-isopropylmalate dehydrogenase: leuB (PAU_01096). Then: 4-Methyl-2-oxopentanoate + CO2 <=> (2S)-2-Isopropyl-3-oxosuccinate (R01652). Non-enzymatic.

## Fatty acid biosynthesis, initiation (module M00082, complete in this genome)
1. Acetyl-CoA <=> Malonyl-CoA. ATP + Acetyl-CoA + HCO3- <=> ADP + Orthophosphate + Malonyl-CoA (R00742, EC 6.4.1.2). Catalysed by acetyl-CoA carboxylase, biotin carboxylase subunit: PAU_02227, accC (PAU_03707); acetyl-CoA carboxylase carboxyl transferase subunit alpha: accA (PAU_00660); acetyl-CoA carboxylase carboxyl transferase subunit beta: accD (PAU_01453); acetyl-CoA carboxylase biotin carboxyl carrier protein: accB (PAU_03706); acetyl-CoA/propionyl-CoA/long-chain acyl-CoA carboxylase, biotin carboxylase, biotin carboxyl carrier protein: PAU_00440.
2. Malonyl-CoA <=> Malonyl-[acyl-carrier protein]. Malonyl-CoA + Acyl-carrier protein <=> CoA + Malonyl-[acyl-carrier protein] (R01626, EC 2.3.1.39). Catalysed by [acyl-carrier-protein] S-malonyltransferase: fabD (PAU_01703).
3. From the substrate of step 1: Acetyl-CoA <=> Acetyl-[acyl-carrier protein]. Reaction R01624. No gene is listed for this step.
4. Acetyl-[acyl-carrier protein] + Malonyl-[acyl-carrier protein] <=> Acetoacetyl-[acp]. Reaction R04355 (fabB, fabF, PAU_02671), as in step 1 of module M00083.
* Alternative to steps 3-4: Acetyl-CoA + Malonyl-[acyl-carrier protein] <=> Acetoacetyl-[acp]. Acetyl-CoA + Malonyl-[acyl-carrier protein] <=> Acetoacetyl-[acp] + CoA + CO2 (R10707, EC 2.3.1.180). Catalysed by 3-oxoacyl-[acyl-carrier-protein] synthase III: fabH (PAU_01702), PAU_02401.

## Lipoic acid biosynthesis, plants and bacteria, octanoyl-ACP => dihydrolipoyl-E2/H (module M00881, complete in this genome)
1. Octanoyl-[acp] <=> [Lipoyl-carrier protein E2]-N6-octanoyl-L-lysine. Octanoyl-[acp] + Lipoyl-carrier protein E2 <=> [Lipoyl-carrier protein E2]-N6-octanoyl-L-lysine + Acyl-carrier protein (R12427, EC 2.3.1.181). Catalysed by lipoyl(octanoyl) transferase: lipB (PAU_03167).
2. [Lipoyl-carrier protein E2]-N6-octanoyl-L-lysine <=> Enzyme N6-(dihydrolipoyl)lysine. [Lipoyl-carrier protein E2]-N6-octanoyl-L-lysine + [Fe-S] cluster scaffold protein carrying a [4Fe-4S]2+ cluster + 2 S-Adenosyl-L-methionine + 2 Reduced [2Fe-2S] ferredoxin + 8 H+ <=> Enzyme N6-(dihydrolipoyl)lysine + [Fe-S] cluster scaffold protein + 2 Hydrogen sulfide + 4 Fe2+ + 2 L-Methionine + 2 5'-Deoxyadenosine + 2 Oxidized [2Fe-2S] ferredoxin (R12423, EC 2.8.1.8). Catalysed by lipoyl synthase: lipA (PAU_03168).
3. From the substrate of step 1: Octanoyl-[acp] <=> [Glycine cleavage system H]-N6-octanoyl-L-lysine. Octanoyl-[acp] + Glycine cleavage system H <=> [Glycine cleavage system H]-N6-octanoyl-L-lysine + Acyl-carrier protein (R12428, EC 2.3.1.181). Catalysed by lipoyl(octanoyl) transferase: lipB.
4. [Glycine cleavage system H]-N6-octanoyl-L-lysine <=> Dihydrolipoylprotein. [Glycine cleavage system H]-N6-octanoyl-L-lysine + [Fe-S] cluster scaffold protein carrying a [4Fe-4S]2+ cluster + 2 S-Adenosyl-L-methionine + 2 Reduced [2Fe-2S] ferredoxin + 8 H+ <=> Dihydrolipoylprotein + [Fe-S] cluster scaffold protein + 2 Hydrogen sulfide + 4 Fe2+ + 2 L-Methionine + 2 5'-Deoxyadenosine + 2 Oxidized [2Fe-2S] ferredoxin (R12424, EC 2.8.1.8). Catalysed by lipoyl synthase: lipA.

## Hydroxyproline degradation, trans-4-hydroxy-L-proline => 2-oxoglutarate (module M00948, complete in this genome)
1. Hydroxyproline <=> cis-4-Hydroxy-D-proline (R03296, EC 5.1.1.8). Catalysed by 4-hydroxyproline epimerase: PAU_02148.
2. cis-4-Hydroxy-D-proline <=> 1-Pyrroline-4-hydroxy-2-carboxylate. cis-4-Hydroxy-D-proline + Acceptor <=> 1-Pyrroline-4-hydroxy-2-carboxylate + Reduced acceptor (R11428, EC 1.5.99.-). Catalysed by D-hydroxyproline dehydrogenase subunit beta: PAU_02147; D-hydroxyproline dehydrogenase subunit alpha: PAU_02145; D-hydroxyproline dehydrogenase subunit gamma: PAU_02146.
3. 1-Pyrroline-4-hydroxy-2-carboxylate <=> 2,5-Dioxopentanoate. 1-Pyrroline-4-hydroxy-2-carboxylate + H2O <=> 2,5-Dioxopentanoate + Ammonia (R02280, EC 3.5.4.22). Catalysed by 1-pyrroline-4-hydroxy-2-carboxylate deaminase: yjhH (PAU_02152).
4. 2,5-Dioxopentanoate <=> 2-Oxoglutarate. 2,5-Dioxopentanoate + NADP+ + H2O <=> 2-Oxoglutarate + NADPH + H+ (R00264, EC 1.2.1.26, 1.2.1.3). Catalysed by aldehyde dehydrogenase (NAD+): aldB (PAU_01081); 2,5-dioxopentanoate dehydrogenase: PAU_02153.

## UDP-GalNAcA biosynthesis, UDP-GlcNAc => UDP-GalNAcA (module M01036, complete in this genome)
1. UDP-N-acetyl-alpha-D-glucosamine <=> UDP-N-acetyl-2-amino-2-deoxy-D-glucuronate. Reaction R00421 (gna, udg), as in step 1 of module M01035.
2. UDP-N-acetyl-2-amino-2-deoxy-D-glucuronate <=> UDP-N-acetyl-D-galactosaminuronic acid (R08706, EC 5.1.3.45). Catalysed by UDP-N-acetylglucosamine/UDP-N-acetyl-alpha-D-glucosaminouronate 4-epimerase: wbpP (PAU_04338).
3. From the substrate of step 1: UDP-N-acetyl-alpha-D-glucosamine <=> UDP-N-acetyl-D-galactosamine (R00418, EC 5.1.3.7). Catalysed by UDP-N-acetylglucosamine/UDP-N-acetyl-alpha-D-glucosaminouronate 4-epimerase: wbpP.
4. UDP-N-acetyl-D-galactosamine <=> UDP-N-acetyl-D-galactosaminuronic acid. UDP-N-acetyl-D-galactosamine + 2 NAD+ + H2O <=> UDP-N-acetyl-D-galactosaminuronic acid + 2 NADH + 2 H+ (R06894, EC 1.1.1.-). Catalysed by UDP-N-acetyl-D-glucosamine/UDP-N-acetyl-D-galactosamine dehydrogenase: gna.

## dTDP-D-Fuc4NAc biosynthesis, Glc-1P => dTDP-D-Fuc4NAc (module M01025, complete in this genome)
1. D-Glucose 1-phosphate <=> dTDP-glucose. dTTP + D-Glucose 1-phosphate <=> Diphosphate + dTDP-glucose (R02328, EC 2.7.7.24). Catalysed by glucose-1-phosphate thymidylyltransferase: rffH (PAU_04137), wblO (PAU_04326).
2. dTDP-glucose <=> dTDP-4-oxo-6-deoxy-D-glucose. dTDP-glucose <=> dTDP-4-oxo-6-deoxy-D-glucose + H2O (R06513, EC 4.2.1.46). Catalysed by dTDP-glucose 4,6-dehydratase: rffG (PAU_04138).
3. dTDP-4-oxo-6-deoxy-D-glucose <=> dTDP-4-amino-4,6-dideoxy-D-galactose. dTDP-4-amino-4,6-dideoxy-D-galactose + 2-Oxoglutarate <=> dTDP-4-oxo-6-deoxy-D-glucose + L-Glutamate (R04438, EC 2.6.1.59). Catalysed by dTDP-4-amino-4,6-dideoxygalactose transaminase: wecE (PAU_04135).
4. dTDP-4-amino-4,6-dideoxy-D-galactose <=> dTDP-4-acetamido-4,6-dideoxy-alpha-D-galactose. Acetyl-CoA + dTDP-4-amino-4,6-dideoxy-D-galactose <=> CoA + dTDP-4-acetamido-4,6-dideoxy-alpha-D-galactose (R10142, EC 2.3.1.210). Catalysed by dTDP-4-amino-4,6-dideoxy-D-galactose acyltransferase: PAU_04136.

## Serine biosynthesis, glycerate-3P => serine (module M00020, complete in this genome)
1. 3-Phospho-D-glycerate <=> 3-Phosphonooxypyruvate. 3-Phospho-D-glycerate + NAD+ <=> 3-Phosphonooxypyruvate + NADH + H+ (R01513, EC 1.1.1.95). Catalysed by D-3-phosphoglycerate dehydrogenase / 2-oxoglutarate reductase: serA (PAU_01152).
2. 3-Phosphonooxypyruvate <=> O-Phospho-L-serine. O-Phospho-L-serine + 2-Oxoglutarate <=> 3-Phosphonooxypyruvate + L-Glutamate (R04173, EC 2.6.1.52). Catalysed by phosphoserine aminotransferase: serC.
3. O-Phospho-L-serine <=> L-Serine. O-Phospho-L-serine + H2O <=> L-Serine + Orthophosphate (R00582, EC 3.1.3.3). Catalysed by phosphoserine phosphatase: serB (PAU_00520).

## Phenylalanine biosynthesis, chorismate => phenylpyruvate => phenylalanine (module M00024, complete in this genome)
1. Chorismate <=> Prephenate (R01715, EC 5.4.99.5). Catalysed by chorismate mutase / prephenate dehydratase: pheA (PAU_03195); chorismate mutase / prephenate dehydrogenase: tyrA (PAU_03198).
2. Prephenate <=> Phenylpyruvate. Prephenate <=> Phenylpyruvate + H2O + CO2 (R01373, EC 4.2.1.51). Catalysed by chorismate mutase / prephenate dehydratase: pheA.
